AGORA2 Streptococcus mutans 5DC8: Fatty acid synthesis
Organism: Streptococcus mutans 5DC8
116 reactions and 7 genes.

- 10-methyl-undecanoyl-ACP + proton + Malonyl-[acyl-carrier protein] -> 12-methyl-3-oxo-tridecanoyl-ACP + acyl carrier protein + Carbon dioxide in the cytosol. 10-methyl-undecanoyl-ACPmalonyl-[acyl-carrier-protein] C-acyltransferase (decarboxylating) (EC 2.3.1.41), encoded by D816_RS02000 and D816_RS02025. MetaNetX MNXR47572.
- 12-methyl-3-oxo-tridecanoyl-ACP + proton + Nicotinamide adenine dinucleotide phosphate - reduced <-> 12-methyl-3-hydroxy-tridecanoyl-ACP + Nicotinamide adenine dinucleotide phosphate in the cytosol. 12-methyl-3-oxo-tridecanoyl-ACPNADP+ oxidoreductase (EC 1.1.1.100), encoded by D816_RS02020. MetaNetX MNXR27700.
- 12-methyl-tridecanoyl-ACP + proton + Malonyl-[acyl-carrier protein] -> 14-methyl-3-oxo-pentadecanoyl-ACP + acyl carrier protein + Carbon dioxide in the cytosol. 12-methyl-tridecanoyl-ACPmalonyl-[acyl-carrier-protein] C-acyltransferase (decarboxylating) (EC 2.3.1.41), encoded by D816_RS02025 and D816_RS02000. MetaNetX MNXR47573.
- 14-methyl-3-oxo-pentadecanoyl-ACP + proton + Nicotinamide adenine dinucleotide phosphate - reduced <-> 14-methyl-3-hydroxy-pentadecanoyl-ACP + Nicotinamide adenine dinucleotide phosphate in the cytosol. 14-methyl-3-oxo-pentadecanoyl-ACPNADP+ oxidoreductase (EC 1.1.1.100), encoded by D816_RS02020. MetaNetX MNXR27704.
- 2-methylpropionyl-ACP,isobutyryl-ACP + proton + Malonyl-[acyl-carrier protein] -> 4-methyl-3-oxo-pentanoyl-ACP + acyl carrier protein + Carbon dioxide in the cytosol. 2-methylpropionyl-ACPmalonyl-[acyl-carrier-protein] C-acyltransferase (decarboxylating) (EC 2.3.1.41), encoded by D816_RS02000 and D816_RS02025. MetaNetX MNXR47568.
- 4-methyl-3-oxo-pentanoyl-ACP + proton + Nicotinamide adenine dinucleotide phosphate - reduced <-> 4-methyl-3-hydroxy-pentanoyl-ACP + Nicotinamide adenine dinucleotide phosphate in the cytosol. 4-methyl-3-oxo-pentanoyl-ACPNADP+ oxidoreductase (EC 1.1.1.100), encoded by D816_RS02020. MetaNetX MNXR27684.
- 3-methylbutanoyl-ACP,isovaleryl-ACP + proton + Malonyl-[acyl-carrier protein] -> 5-methyl-3-oxo-hexanoyl-ACP + acyl carrier protein + Carbon dioxide in the cytosol. 3-methylbutanoyl-ACPmalonyl-[acyl-carrier-protein] C-acyltransferase (decarboxylating) (EC 2.3.1.41), encoded by D816_RS02025 and D816_RS02000. MetaNetX MNXR47561.
- 5-methyl-3-oxo-hexanoyl-ACP + proton + Nicotinamide adenine dinucleotide phosphate - reduced <-> 5-methyl-3-hydroxy-hexanoyl-ACP + Nicotinamide adenine dinucleotide phosphate in the cytosol. 5-methyl-3-oxo-hexanoyl-ACPNADP+ oxidoreductase (EC 1.1.1.100), encoded by D816_RS02020. MetaNetX MNXR27659.
- 5-methyl-3-hydroxy-hexanoyl-ACP -> 5-methyl-trans-hex-2-enoyl-ACP + Water in the cytosol. 5-methyl-3-hydroxy-hexanoyl-ACP hydro-lyase (EC 4.2.1.59), no gene assigned. MetaNetX MNXR27660.
- 5-methyl-trans-hex-2-enoyl-ACP + proton + Nicotinamide adenine dinucleotide phosphate - reduced -> 5-methyl-hexanoyl-ACP + Nicotinamide adenine dinucleotide phosphate in the cytosol. 5mthex2eACP[c][e]:nad[c]P+ oxidoreductase (A-specific) (EC 1.3.1.10), no gene assigned. MetaNetX MNXR27661.
- 5-methyl-hexanoyl-ACP + proton + Malonyl-[acyl-carrier protein] -> 7-methyl-3-oxo-octanoyl-ACP + acyl carrier protein + Carbon dioxide in the cytosol. 5-methyl-hexanoyl-ACPmalonyl-[acyl-carrier-protein] C-acyltransferase (decarboxylating) (EC 2.3.1.41), encoded by D816_RS02000 and D816_RS02025. MetaNetX MNXR47562.
- 7-methyl-3-oxo-octanoyl-ACP + proton + Nicotinamide adenine dinucleotide phosphate - reduced <-> 7-methyl-3-hydroxy-octanoyl-ACP + Nicotinamide adenine dinucleotide phosphate in the cytosol. 7-methyl-3-oxo-octanoyl-ACPNADP+ oxidoreductase (EC 1.1.1.100), encoded by D816_RS02020. MetaNetX MNXR27663.
- 7-methyl-3-hydroxy-octanoyl-ACP -> 7-methyl-trans-oct-2-enoyl-ACP + Water in the cytosol. 7-methyl-3-hydroxy-octanoyl-ACP hydro-lyase (EC 4.2.1.59), no gene assigned. MetaNetX MNXR27664.
- 7-methyl-trans-oct-2-enoyl-ACP + proton + Nicotinamide adenine dinucleotide phosphate - reduced -> 7-methyl-octanoyl-ACP + Nicotinamide adenine dinucleotide phosphate in the cytosol. 7mtoct2eACP[c][e]:nad[c]P+ oxidoreductase (A-specific) (EC 1.3.1.10), no gene assigned. MetaNetX MNXR27665.
- 7-methyl-octanoyl-ACP + proton + Malonyl-[acyl-carrier protein] -> 9-methyl-3-oxo-decanoyl-ACP + acyl carrier protein + Carbon dioxide in the cytosol. 7-methyl-octanoyl-ACPmalonyl-[acyl-carrier-protein] C-acyltransferase (decarboxylating) (EC 2.3.1.41), encoded by D816_RS02025 and D816_RS02000. MetaNetX MNXR47563.
- 9-methyl-3-oxo-decanoyl-ACP + proton + Nicotinamide adenine dinucleotide phosphate - reduced <-> 9-methyl-3-hydroxy-decanoyl-ACP + Nicotinamide adenine dinucleotide phosphate in the cytosol. 9-methyl-3-oxo-decanoyl-ACPNADP+ oxidoreductase (EC 1.1.1.100), encoded by D816_RS02020. MetaNetX MNXR27667.
- 9-methyl-3-hydroxy-decanoyl-ACP -> 9-methyl-trans-dec-2-enoyl-ACP + Water in the cytosol. 9-methyl-3-hydroxy-decanoyl-ACP hydro-lyase (EC 4.2.1.59), no gene assigned. MetaNetX MNXR27668.
- 9-methyl-trans-dec-2-enoyl-ACP + proton + Nicotinamide adenine dinucleotide phosphate - reduced -> 9-methyl-decanoyl-ACP + Nicotinamide adenine dinucleotide phosphate in the cytosol. 9mtdec2eACP[c][e]:nad[c]P+ oxidoreductase (A-specific (EC 1.3.1.10), no gene assigned. MetaNetX MNXR27669.
- 9-methyl-decanoyl-ACP + proton + Malonyl-[acyl-carrier protein] -> 11-methyl-3-oxo-dodecanoyl-ACP + acyl carrier protein + Carbon dioxide in the cytosol. 9-methyl-decanoyl-ACPmalonyl-[acyl-carrier-protein] C-acyltransferase (decarboxylating) (EC 2.3.1.41), encoded by D816_RS02025 and D816_RS02000. MetaNetX MNXR47564.
- 11-methyl-3-oxo-dodecanoyl-ACP + proton + Nicotinamide adenine dinucleotide phosphate - reduced <-> 11-methyl-3-hydroxy-dodecanoyl-ACP + Nicotinamide adenine dinucleotide phosphate in the cytosol. 11-methyl-3-oxo-dodecanoyl-ACPNADP+ oxidoreductase (EC 1.1.1.100), encoded by D816_RS02020. MetaNetX MNXR27671.
- 11-methyl-3-hydroxy-dodecanoyl-ACP -> 11-methyl-trans-dodec-2-enoyl-ACP + Water in the cytosol. 11-methyl-3-hydroxy-dodecanoyl-ACP hydro-lyase (EC 4.2.1.59), no gene assigned. MetaNetX MNXR27672.
- 11-methyl-trans-dodec-2-enoyl-ACP + proton + Nicotinamide adenine dinucleotide phosphate - reduced -> 11-methyl-dodecanoyl-ACP + Nicotinamide adenine dinucleotide phosphate in the cytosol. 11mtddec2eACP[c][e]:nad[c]P+ oxidoreductase (A-specific) (EC 1.3.1.10), no gene assigned. MetaNetX MNXR27673.
- 11-methyl-dodecanoyl-ACP + proton + Malonyl-[acyl-carrier protein] -> 13-methyl-3-oxo-tetra-decanoyl-ACP + acyl carrier protein + Carbon dioxide in the cytosol. 11-methyl-dodecanoyl-ACPmalonyl-[acyl-carrier-protein] C-acyltransferase (decarboxylating) (EC 2.3.1.41), encoded by D816_RS02000 and D816_RS02025. MetaNetX MNXR47565.
- 13-methyl-3-oxo-tetra-decanoyl-ACP + proton + Nicotinamide adenine dinucleotide phosphate - reduced <-> 13-methyl-3-hydroxy-tetra-decanoyl-ACP + Nicotinamide adenine dinucleotide phosphate in the cytosol. 13-methyl-3-oxo-tetra-decanoyl-ACPNADP+ oxidoreductase (EC 1.1.1.100), encoded by D816_RS02020. MetaNetX MNXR27675.
- 13-methyl-3-hydroxy-tetra-decanoyl-ACP -> 13-methyl-trans-tetra-dec-2-enoyl-ACP + Water in the cytosol. 13-methyl-3-hydroxy-tetra-decanoyl-ACP hydro-lyase (EC 4.2.1.59), no gene assigned. MetaNetX MNXR27676.
- 13-methyl-trans-tetra-dec-2-enoyl-ACP + proton + Nicotinamide adenine dinucleotide phosphate - reduced -> 13-methyl-tetra-decanoyl-ACP + Nicotinamide adenine dinucleotide phosphate in the cytosol. 13mtmrs2eACP[c][e]:nad[c]P+ oxidoreductase (A-specific) (EC 1.3.1.10), no gene assigned. MetaNetX MNXR27677.
- 13-methyl-tetra-decanoyl-ACP + proton + Malonyl-[acyl-carrier protein] -> 15-methyl-3-oxo-hexa-decanoyl-ACP + acyl carrier protein + Carbon dioxide in the cytosol. 13-methyl-tetra-decanoyl-ACPmalonyl-[acyl-carrier-protein] C-acyltransferase (decarboxylating) (EC 2.3.1.41), encoded by D816_RS02000 and D816_RS02025. MetaNetX MNXR47566.
- 15-methyl-3-oxo-hexa-decanoyl-ACP + proton + Nicotinamide adenine dinucleotide phosphate - reduced <-> 15-methyl-3-hydroxy-hexa-decanoyl-ACP + Nicotinamide adenine dinucleotide phosphate in the cytosol. 15-methyl-3-oxo-hexa-decanoyl-ACPNADP+ oxidoreductase (EC 1.1.1.100), encoded by D816_RS02020. MetaNetX MNXR27679.
- 15-methyl-3-hydroxy-hexa-decanoyl-ACP -> 15-methyl-trans-hexa-dec-2-enoyl-ACP + Water in the cytosol. 15-methyl-3-hydroxy-hexa-decanoyl-ACP hydro-lyase (EC 4.2.1.59), no gene assigned. MetaNetX MNXR27680.
- 15-methyl-trans-hexa-dec-2-enoyl-ACP + proton + Nicotinamide adenine dinucleotide phosphate - reduced -> 15-methyl-hexa-decanoyl-ACP + Nicotinamide adenine dinucleotide phosphate in the cytosol. 15mtpalm2eACP[c][e]:nad[c]P+ oxidoreductase (A-specific) (EC 1.3.1.10), no gene assigned. MetaNetX MNXR27681.
- 2-methylbutanoyl-ACP,2-methylbutyryl-ACP + proton + Malonyl-[acyl-carrier protein] -> 4-methyl-3-oxo-hexanoyl-ACP + acyl carrier protein + Carbon dioxide in the cytosol. 4-methyl-3-oxo-hexanoyl-ACPmalonyl-[acyl-carrier-protein] C-acyltransferase (decarboxylating) (EC 2.3.1.41), encoded by D816_RS02025 and D816_RS02000. MetaNetX MNXR47554.
- 4-methyl-3-oxo-hexanoyl-ACP + proton + Nicotinamide adenine dinucleotide phosphate - reduced <-> 4-methyl-3-hydroxy-hexanoyl-ACP + Nicotinamide adenine dinucleotide phosphate in the cytosol. 4-methyl-3-oxo-hexanoyl-ACPNADP+ oxidoreductase (EC 1.1.1.100), encoded by D816_RS02020. MetaNetX MNXR27634.
- 4-methyl-3-hydroxy-hexanoyl-ACP -> 4-methyl-trans-hex-2-enoyl-ACP + Water in the cytosol. 4-methyl-3-hydroxy-hexanoyl-ACP hydro-lyase (EC 4.2.1.59), no gene assigned. MetaNetX MNXR27635.
- 4-methyl-trans-hex-2-enoyl-ACP + proton + Nicotinamide adenine dinucleotide phosphate - reduced -> 4-methyl-hexanoyl-ACP + Nicotinamide adenine dinucleotide phosphate in the cytosol. 4mthex2eACP[c][e]:nad[c]P+ oxidoreductase (A-specific) (EC 1.3.1.10), no gene assigned. MetaNetX MNXR27636.
- 4-methyl-hexanoyl-ACP + proton + Malonyl-[acyl-carrier protein] -> 6-methyl-3-oxo-octanoyl-ACP + acyl carrier protein + Carbon dioxide in the cytosol. 4-methyl-hexanoyl-ACPmalonyl-[acyl-carrier-protein] C-acyltransferase (decarboxylating) (EC 2.3.1.41), encoded by D816_RS02000 and D816_RS02025. MetaNetX MNXR47555.
- 6-methyl-3-oxo-octanoyl-ACP + proton + Nicotinamide adenine dinucleotide phosphate - reduced <-> 6-methyl-3-hydroxy-octanoyl-ACP + Nicotinamide adenine dinucleotide phosphate in the cytosol. 6-methyl-3-oxo-octanoyl-ACPNADP+ oxidoreductase (EC 1.1.1.100), encoded by D816_RS02020. MetaNetX MNXR27638.
- 6-methyl-3-hydroxy-octanoyl-ACP -> 6-methyl-trans-oct-2-enoyl-ACP + Water in the cytosol. 6-methyl-3-hydroxy-octanoyl-ACP hydro-lyase (EC 4.2.1.59), no gene assigned. MetaNetX MNXR27639.
- 6-methyl-trans-oct-2-enoyl-ACP + proton + Nicotinamide adenine dinucleotide phosphate - reduced -> 6-methyl-octanoyl-ACP + Nicotinamide adenine dinucleotide phosphate in the cytosol. 6mtoct2eACP[c][e]:nad[c]P+ oxidoreductase (A-specific) (EC 1.3.1.10), no gene assigned. MetaNetX MNXR27640.
- 6-methyl-octanoyl-ACP + proton + Malonyl-[acyl-carrier protein] -> 8-methyl-3-oxo-decanoyl-ACP + acyl carrier protein + Carbon dioxide in the cytosol. 6-methyl-octanoyl-ACPmalonyl-[acyl-carrier-protein] C-acyltransferase (decarboxylating) (EC 2.3.1.41), encoded by D816_RS02025 and D816_RS02000. MetaNetX MNXR47556.
- 8-methyl-3-oxo-decanoyl-ACP + proton + Nicotinamide adenine dinucleotide phosphate - reduced <-> 8-methyl-3-hydroxy-decanoyl-ACP + Nicotinamide adenine dinucleotide phosphate in the cytosol. 8-methyl-3-oxo-decanoyl-ACPNADP+ oxidoreductase (EC 1.1.1.100), encoded by D816_RS02020. MetaNetX MNXR27642.
- 8-methyl-3-hydroxy-decanoyl-ACP -> 8-methyl-trans-dec-2-enoyl-ACP + Water in the cytosol. 8-methyl-3-hydroxy-decanoyl-ACP hydro-lyase (EC 4.2.1.59), no gene assigned. MetaNetX MNXR27643.
- 8-methyl-trans-dec-2-enoyl-ACP + proton + Nicotinamide adenine dinucleotide phosphate - reduced -> 8-methyl-decanoyl-ACP + Nicotinamide adenine dinucleotide phosphate in the cytosol. 8mtdec2eACP[c][e]:nad[c]P+ oxidoreductase (A-specific) (EC 1.3.1.10), no gene assigned. MetaNetX MNXR27644.
- 8-methyl-decanoyl-ACP + proton + Malonyl-[acyl-carrier protein] -> 10-methyl-3-oxo-dodecanoyl-ACP + acyl carrier protein + Carbon dioxide in the cytosol. 8-methyl-decanoyl-ACPmalonyl-[acyl-carrier-protein] C-acyltransferase (decarboxylating) (EC 2.3.1.41), encoded by D816_RS02025 and D816_RS02000. MetaNetX MNXR47557.
- 10-methyl-3-oxo-dodecanoyl-ACP + proton + Nicotinamide adenine dinucleotide phosphate - reduced <-> 10-methyl-3-hydroxy-dodecanoyl-ACP + Nicotinamide adenine dinucleotide phosphate in the cytosol. 10-methyl-3-oxo-dodecanoyl-ACPNADP+ oxidoreductase (EC 1.1.1.100), encoded by D816_RS02020. MetaNetX MNXR27646.
- 10-methyl-3-hydroxy-dodecanoyl-ACP -> 10-methyl-trans-dodec-2-enoyl-ACP + Water in the cytosol. 10-methyl-3-hydroxy-dodecanoyl-ACP hydro-lyase (EC 4.2.1.59), no gene assigned. MetaNetX MNXR27647.
- 10-methyl-trans-dodec-2-enoyl-ACP + proton + Nicotinamide adenine dinucleotide phosphate - reduced -> 10-methyl-dodecanoyl-ACP + Nicotinamide adenine dinucleotide phosphate in the cytosol. 10mtddec2eACP[c][e]:nad[c]P+ oxidoreductase (A-specific) (EC 1.3.1.10), no gene assigned. MetaNetX MNXR27648.
- 10-methyl-dodecanoyl-ACP + proton + Malonyl-[acyl-carrier protein] -> 12-methyl-3-oxo-tetra-decanoyl-ACP + acyl carrier protein + Carbon dioxide in the cytosol. 10-methyl-dodecanoyl-ACPmalonyl-[acyl-carrier-protein] C-acyltransferase (decarboxylating) (EC 2.3.1.41), encoded by D816_RS02000 and D816_RS02025. MetaNetX MNXR47558.
- 12-methyl-3-oxo-tetra-decanoyl-ACP + proton + Nicotinamide adenine dinucleotide phosphate - reduced <-> 12-methyl-3-hydroxy-tetra-decanoyl-ACP + Nicotinamide adenine dinucleotide phosphate in the cytosol. 12-methyl-3-oxo-tetra-decanoyl-ACPNADP+ oxidoreductase (EC 1.1.1.100), encoded by D816_RS02020. MetaNetX MNXR27650.
- 12-methyl-3-hydroxy-tetra-decanoyl-ACP -> 12-methyl-trans-tetra-dec-2-enoyl-ACP + Water in the cytosol. 12-methyl-3-hydroxy-tetra-decanoyl-ACP hydro-lyase (EC 4.2.1.59), no gene assigned. MetaNetX MNXR27651.
- 12-methyl-trans-tetra-dec-2-enoyl-ACP + proton + Nicotinamide adenine dinucleotide phosphate - reduced -> 12-methyl-tetra-decanoyl-ACP + Nicotinamide adenine dinucleotide phosphate in the cytosol. 12mtmrs2eACP[c][e]:nad[c]P+ oxidoreductase (A-specific) (EC 1.3.1.10), no gene assigned. MetaNetX MNXR27652.
- 12-methyl-tetra-decanoyl-ACP + proton + Malonyl-[acyl-carrier protein] -> 14-methyl-3-oxo-hexa-decanoyl-ACP + acyl carrier protein + Carbon dioxide in the cytosol. 12-methyl-tetra-decanoyl-ACPmalonyl-[acyl-carrier-protein] C-acyltransferase (decarboxylating) (EC 2.3.1.41), encoded by D816_RS02000 and D816_RS02025. MetaNetX MNXR47559.
- 14-methyl-3-oxo-hexa-decanoyl-ACP + proton + Nicotinamide adenine dinucleotide phosphate - reduced <-> 14-methyl-3-hydroxy-hexa-decanoyl-ACP + Nicotinamide adenine dinucleotide phosphate in the cytosol. 14-methyl-3-oxo-hexa-decanoyl-ACPNADP+ oxidoreductase (EC 1.1.1.100), encoded by D816_RS02020. MetaNetX MNXR27654.
- 14-methyl-3-hydroxy-hexa-decanoyl-ACP -> 14-methyl-trans-hexa-dec-2-enoyl-ACP + Water in the cytosol. 14-methyl-3-hydroxy-hexa-decanoyl-ACP hydro-lyase (EC 4.2.1.59), no gene assigned. MetaNetX MNXR27655.
- 14-methyl-trans-hexa-dec-2-enoyl-ACP + proton + Nicotinamide adenine dinucleotide phosphate - reduced -> 14-methyl-hexa-decanoyl-ACP + Nicotinamide adenine dinucleotide phosphate in the cytosol. 14mtpalm2eACP[c][e]:nad[c]P+ oxidoreductase (A-specific) (EC 1.3.1.10), no gene assigned. MetaNetX MNXR27656.
- 4-methyl-pentanoyl-ACP + proton + Malonyl-[acyl-carrier protein] -> 6-methyl-3-oxo-heptanoyl-ACP + acyl carrier protein + Carbon dioxide in the cytosol. 4-methyl-pentanoyl-ACPmalonyl-[acyl-carrier-protein] C-acyltransferase (decarboxylating) (EC 2.3.1.41), encoded by D816_RS02025 and D816_RS02000. MetaNetX MNXR47569.
- 6-methyl-3-oxo-heptanoyl-ACP + proton + Nicotinamide adenine dinucleotide phosphate - reduced <-> 6-methyl-3-hydroxy-heptanoyl-ACP + Nicotinamide adenine dinucleotide phosphate in the cytosol. 6-methyl-3-oxo-heptanoyl-ACPNADP+ oxidoreductase (EC 1.1.1.100), encoded by D816_RS02020. MetaNetX MNXR27688.
- 6-methyl-heptanoyl-ACP + proton + Malonyl-[acyl-carrier protein] -> 8-methyl-3-oxo-nonanoyl-ACP + acyl carrier protein + Carbon dioxide in the cytosol. 6-methyl-heptanoyl-ACPmalonyl-[acyl-carrier-protein] C-acyltransferase (decarboxylating) (EC 2.3.1.41), encoded by D816_RS02000 and D816_RS02025. MetaNetX MNXR47570.
- 8-methyl-3-oxo-nonanoyl-ACP + proton + Nicotinamide adenine dinucleotide phosphate - reduced <-> 8-methyl-3-hydroxy-nonanoyl-ACP + Nicotinamide adenine dinucleotide phosphate in the cytosol. 8-methyl-3-oxo-nonanoyl-ACPNADP+ oxidoreductase (EC 1.1.1.100), encoded by D816_RS02020. MetaNetX MNXR27692.
- 8-methyl-nonanoyl-ACP + proton + Malonyl-[acyl-carrier protein] -> 10-methyl-3-oxo-undecanoyl-ACP + acyl carrier protein + Carbon dioxide in the cytosol. 8-methyl-nonanoyl-ACPmalonyl-[acyl-carrier-protein] C-acyltransferase (decarboxylating) (EC 2.3.1.41), encoded by D816_RS02000 and D816_RS02025. MetaNetX MNXR47571.
- 10-methyl-3-oxo-undecanoyl-ACP + proton + Nicotinamide adenine dinucleotide phosphate - reduced <-> 10-methyl-3-hydroxy-undecanoyl-ACP + Nicotinamide adenine dinucleotide phosphate in the cytosol. 10-methyl-3-oxo-undecanoyl-ACPNADP+ oxidoreductase (EC 1.1.1.100), encoded by D816_RS02020. MetaNetX MNXR27696.
- (S)-3-hydroxybutanoyl-CoA(4-) <-> crotonoyl-CoA(4-) + Water in the cytosol. 3-hydroxyacyl-CoA dehydratase (3-hydroxybutanoyl-CoA) (EC 4.2.1.17), encoded by WP_002310543.1. MetaNetX MNXR1863.
- 2-Methylprop-2-enoyl-CoA + Water -> (S)-3-Hydroxyisobutyryl-CoA in the cytosol. 3-hydroxyacyl-CoA dehydratase (3-hydroxyisobutyryl-CoA) (EC 4.2.1.17), encoded by WP_002310543.1. MetaNetX MNXR32870.
- (S)-3-Hydroxyoctanoyl-CoA <-> Water + trans-Oct-2-enoyl-CoA in the cytosol. 3-hydroxyacyl-CoA dehydratase (3-hydroxyoctanoyl-CoA) (EC 4.2.1.17), encoded by WP_002310543.1. MetaNetX MNXR1867.
- (S)-3-Hydroxydecanoyl-CoA <-> trans-Dec-2-enoyl-CoA + Water in the cytosol. 3-hydroxyacyl-CoA dehydratase (3-hydroxydecanoyl-CoA) (EC 4.2.1.17), encoded by WP_002310543.1. MetaNetX MNXR1868.
- (S)-3-Hydroxydodecanoyl-CoA <-> trans-Dodec-2-enoyl-CoA + Water in the cytosol. 3-hydroxyacyl-CoA dehydratase (3-hydroxydodecanoyl-CoA) (EC 4.2.1.17), encoded by WP_002310543.1. MetaNetX MNXR1869.
- (S)-3-Hydroxytetradecanoyl-CoA <-> Water + trans-Tetradec-2-enoyl-CoA in the cytosol. 3-hydroxyacyl-CoA dehydratase (3-hydroxytetradecanoyl-CoA) (EC 4.2.1.17), encoded by WP_002310543.1. MetaNetX MNXR1870.
- (S)-3-Hydroxyhexadecanoyl-CoA <-> Water + trans-Hexadec-2-enoyl-CoA in the cytosol. 3-hydroxyacyl-CoA dehydratase (3-hydroxyhexadecanoyl-CoA) (EC 4.2.1.17), encoded by WP_002310543.1. MetaNetX MNXR1871.
- 2-methylcrotonoyl-CoA(4-) + Water <-> (2S,3S)-3-hydroxy-2-methylbutanoyl-CoA(4-) in the cytosol. 2-Methylprop-2-enoyl-CoA (2-Methylbut-2-enoyl-CoA) (EC 4.2.1.17), encoded by WP_002310543.1. MetaNetX MNXR1873.
- ATP + Coenzyme A + tetradecanoate (n-C14:0) -> AMP + Diphosphate + Tetradecanoyl-CoA (n-C14:0CoA) in the cytosol. Fatty-Acid- Coenzyme A Ligase (Tetradecanoate) (EC 6.2.1.3), encoded by D816_RS03750.
- ATP + Coenzyme A + Hexadecanoate (n-C16:0) -> AMP + Palmitoyl-CoA (n-C16:0CoA) + Diphosphate in the cytosol. C160 Fatty Acid Activation (EC 6.2.1.3), encoded by D816_RS03750.
- ATP + Coenzyme A + Hexadecenoate (n-C16:1) <-> AMP + Hexadecenoyl-CoA (n-C16:1CoA) + Diphosphate in the cytosol. Fatty-Acid- Coenzyme A Ligase (Hexadecenoate), encoded by D816_RS03750. MetaNetX MNXR99156.
- ATP + Coenzyme A + octadecanoate (n-C18:0) -> AMP + Diphosphate + Stearoyl-CoA (n-C18:0CoA) in the cytosol. C180 Fatty Acid Activation (EC 6.2.1.3), encoded by D816_RS03750.
- ATP + Coenzyme A + octadecenoate (n-C18:1) -> AMP + Octadecenoyl-CoA (n-C18:1CoA) + Diphosphate in the cytosol. C181 Fatty Acid Activation (EC 6.2.1.3), encoded by D816_RS03750.
- ATP + Coenzyme A + Fatty acid (Anteiso-C15:0) <-> fa4coa,Anteiso-C15:0 CoA Anteisopentadecanoyl-CoA + AMP + Diphosphate in the cytosol. fatty-acid--CoA ligase (ANTEISO15) (EC 6.2.1.3), encoded by D816_RS03750. MetaNetX MNXR27602.
- ATP + Coenzyme A + Fatty acid (Anteiso-C17:0) <-> fa12coa,Anteiso-C17:0 CoA Anteisoheptadecanoyl-CoA + AMP + Diphosphate in the cytosol. fatty-acid--CoA ligase (ANTEISO17) (EC 6.2.1.3), encoded by D816_RS03750. MetaNetX MNXR27605.
- ATP + Coenzyme A + Fatty acid (Iso-C14:0) <-> AMP + fa1coa,Iso-C14:0 CoA Isotetradecanoyl-CoA + Diphosphate in the cytosol. fatty-acid--CoA ligase (ISO14) (EC 6.2.1.3), encoded by D816_RS03750. MetaNetX MNXR27601.
- ATP + Coenzyme A + Fatty acid (Iso-C15:0) <-> AMP + fa3coa,Iso-C15:0 CoA Isopentadecanoyl-CoA + Diphosphate in the cytosol. fatty-acid--CoA ligase (ISO15) (EC 6.2.1.3), encoded by D816_RS03750. MetaNetX MNXR27603.
- ATP + Coenzyme A + Fatty acid (iso-C16:0) <-> AMP + fa6coa,Iso-C16:0 CoA Isohexadecanoyl-CoA + Diphosphate in the cytosol. fatty-acid--CoA ligase (ISO16) (EC 6.2.1.3), encoded by D816_RS03750. MetaNetX MNXR27604.
- ATP + Coenzyme A + Fatty acid (Iso-C17:0) <-> AMP + fa11coa, Iso-C17:0 CoA Isoheptadecanoyl-CoA + Diphosphate in the cytosol. fatty-acid--CoA ligase (ISO17) (EC 6.2.1.3), encoded by D816_RS03750. MetaNetX MNXR27606.
- Acetyl-ACP + proton + Malonyl-[acyl-carrier protein] -> acyl carrier protein + Acetoacetyl-ACP + Carbon dioxide in the cytosol. beta-ketoacyl-ACP synthase (EC 2.3.1.41), encoded by D816_RS02025 and D816_RS02000. MetaNetX MNXR83172.
- Acetoacetyl-ACP + proton + Nicotinamide adenine dinucleotide phosphate - reduced <-> (3R)-3-Hydroxyacyl-[acyl-carrier protein] + Nicotinamide adenine dinucleotide phosphate in the cytosol. 3-oxoacyl-[acyl-carrier-protein] reductase (n-C4:0) (EC 1.1.1.100), encoded by D816_RS02020. MetaNetX MNXR74285.
- (3R)-3-Hydroxyacyl-[acyl-carrier protein] -> But-2-enoyl-[acyl-carrier protein] + Water in the cytosol. 3-hydroxyacyl-[acyl-carrier-protein] dehydratase (n-C4:0) (EC 4.2.1.59), no gene assigned. MetaNetX MNXR71008.
- But-2-enoyl-[acyl-carrier protein] + proton + Nicotinamide adenine dinucleotide - reduced -> Butyryl-ACP (n-C4:0ACP) + Nicotinamide adenine dinucleotide in the cytosol. enoyl-[acyl-carrier-protein] reductase (NADH) (n-C4:0) (EC 1.3.1.9), no gene assigned.
- Butyryl-ACP (n-C4:0ACP) + proton + Malonyl-[acyl-carrier protein] -> 3-Oxohexanoyl-[acyl-carrier protein] + acyl carrier protein + Carbon dioxide in the cytosol. 3-oxoacyl-[acyl-carrier-protein] synthase (n-C6:0) (EC 2.3.1.41), encoded by D816_RS02000 and D816_RS02025. MetaNetX MNXR81385.
- 3-Oxohexanoyl-[acyl-carrier protein] + proton + Nicotinamide adenine dinucleotide phosphate - reduced <-> (R)-3-Hydroxyhexanoyl-[acyl-carrier protein] + Nicotinamide adenine dinucleotide phosphate in the cytosol. 3-oxoacyl-[acyl-carrier-protein] reductase (n-C6:0) (EC 1.1.1.100), encoded by D816_RS02020. MetaNetX MNXR68190.
- (R)-3-Hydroxyhexanoyl-[acyl-carrier protein] -> Water + trans-Hex-2-enoyl-[acyl-carrier protein] in the cytosol. 3-hydroxyacyl-[acyl-carrier-protein] dehydratase (n-C6:0) (EC 4.2.1.59), no gene assigned. MetaNetX MNXR68177.
- proton + Nicotinamide adenine dinucleotide - reduced + trans-Hex-2-enoyl-[acyl-carrier protein] -> Hexanoyl-ACP (n-C6:0ACP) + Nicotinamide adenine dinucleotide in the cytosol. enoyl-[acyl-carrier-protein] reductase (NADH) (n-C6:0) (EC 1.3.1.9), no gene assigned. MetaNetX MNXR68780.
- proton + Hexanoyl-ACP (n-C6:0ACP) + Malonyl-[acyl-carrier protein] -> 3-Oxooctanoyl-[acyl-carrier protein] + acyl carrier protein + Carbon dioxide in the cytosol. 3-oxoacyl-[acyl-carrier-protein] synthase (n-C8:0) (EC 2.3.1.41), encoded by D816_RS02000 and D816_RS02025. MetaNetX MNXR81386.
- 3-Oxooctanoyl-[acyl-carrier protein] + proton + Nicotinamide adenine dinucleotide phosphate - reduced <-> (R)-3-Hydroxyoctanoyl-[acyl-carrier protein] + Nicotinamide adenine dinucleotide phosphate in the cytosol. 3-oxoacyl-[acyl-carrier-protein] reductase (n-C8:0) (EC 1.1.1.100), encoded by D816_RS02020. MetaNetX MNXR68191.
- (R)-3-Hydroxyoctanoyl-[acyl-carrier protein] -> Water + trans-Oct-2-enoyl-[acyl-carrier protein] in the cytosol. 3-hydroxyacyl-[acyl-carrier-protein] dehydratase (n-C8:0) (EC 4.2.1.59), no gene assigned. MetaNetX MNXR68178.
- proton + Nicotinamide adenine dinucleotide - reduced + trans-Oct-2-enoyl-[acyl-carrier protein] -> Nicotinamide adenine dinucleotide + Octanoyl-ACP (n-C8:0ACP) in the cytosol. enoyl-[acyl-carrier-protein] reductase (NADH) (n-C8:0) (EC 1.3.1.9), no gene assigned. MetaNetX MNXR68782.
- proton + Malonyl-[acyl-carrier protein] + Octanoyl-ACP (n-C8:0ACP) -> 3-Oxodecanoyl-[acyl-carrier protein] + acyl carrier protein + Carbon dioxide in the cytosol. 3-oxoacyl-[acyl-carrier-protein] synthase (n-C10:0) (EC 2.3.1.41), encoded by D816_RS02000 and D816_RS02025. MetaNetX MNXR81380.
- 3-Oxodecanoyl-[acyl-carrier protein] + proton + Nicotinamide adenine dinucleotide phosphate - reduced <-> (R)-3-Hydroxydecanoyl-[acyl-carrier protein] + Nicotinamide adenine dinucleotide phosphate in the cytosol. 3-oxoacyl-[acyl-carrier-protein] reductase (n-C10:0) (EC 1.1.1.100), encoded by D816_RS02020. MetaNetX MNXR68183.
- (R)-3-Hydroxydecanoyl-[acyl-carrier protein] -> Water + trans-Dec-2-enoyl-[acyl-carrier protein] in the cytosol. 3-hydroxyacyl-[acyl-carrier-protein] dehydratase (n-C10:0) (EC 4.2.1.59), no gene assigned. MetaNetX MNXR68167.
- proton + Nicotinamide adenine dinucleotide - reduced + trans-Dec-2-enoyl-[acyl-carrier protein] -> Decanoyl-ACP (n-C10:0ACP) + Nicotinamide adenine dinucleotide in the cytosol. enoyl-[acyl-carrier-protein] reductase (NADH) (n-C10:0) (EC 1.3.1.9), no gene assigned. MetaNetX MNXR68768.
- Decanoyl-ACP (n-C10:0ACP) + proton + Malonyl-[acyl-carrier protein] -> 3-Oxododecanoyl-[acyl-carrier protein] + acyl carrier protein + Carbon dioxide in the cytosol. 3-oxoacyl-[acyl-carrier-protein] synthase (n-C12:0) (EC 2.3.1.41), encoded by D816_RS02000 and D816_RS02025. MetaNetX MNXR81381.
- 3-Oxododecanoyl-[acyl-carrier protein] + proton + Nicotinamide adenine dinucleotide phosphate - reduced <-> (R)-3-Hydroxydodecanoyl-[acyl-carrier protein] + Nicotinamide adenine dinucleotide phosphate in the cytosol. 3-oxoacyl-[acyl-carrier-protein] reductase (n-C12:0) (EC 1.1.1.100), encoded by D816_RS02020. MetaNetX MNXR68184.
- (R)-3-Hydroxydodecanoyl-[acyl-carrier protein] -> Water + trans-Dodec-2-enoyl-[acyl-carrier protein] in the cytosol. 3-hydroxyacyl-[acyl-carrier-protein] dehydratase (n-C12:0) (EC 4.2.1.59), no gene assigned. MetaNetX MNXR68168.
- proton + Nicotinamide adenine dinucleotide - reduced + trans-Dodec-2-enoyl-[acyl-carrier protein] -> Dodecanoyl-ACP (n-C12:0ACP) + Nicotinamide adenine dinucleotide in the cytosol. enoyl-[acyl-carrier-protein] reductase (NADH) (n-C12:0) (EC 1.3.1.9), no gene assigned. MetaNetX MNXR68770.
- Dodecanoyl-ACP (n-C12:0ACP) + proton + Malonyl-[acyl-carrier protein] -> 3-Oxotetradecanoyl-[acyl-carrier protein] + acyl carrier protein + Carbon dioxide in the cytosol. 3-oxoacyl-[acyl-carrier-protein] synthase (n-C14:0) (EC 2.3.1.41), encoded by D816_RS02000 and D816_RS02025. MetaNetX MNXR81382.
- 3-Oxotetradecanoyl-[acyl-carrier protein] + proton + Nicotinamide adenine dinucleotide phosphate - reduced <-> (R)-3-Hydroxytetradecanoyl-[acyl-carrier protein] + Nicotinamide adenine dinucleotide phosphate in the cytosol. 3-oxoacyl-[acyl-carrier-protein] reductase (n-C14:0) (EC 1.1.1.100), encoded by D816_RS02020. MetaNetX MNXR68185.
- (R)-3-Hydroxytetradecanoyl-[acyl-carrier protein] -> Water + trans-Tetradec-2-enoyl-[acyl-carrier protein] in the cytosol. 3-hydroxyacyl-[acyl-carrier-protein] dehydratase (n-C14:0) (EC 4.2.1.59), no gene assigned. MetaNetX MNXR68170.
- proton + Nicotinamide adenine dinucleotide - reduced + trans-Tetradec-2-enoyl-[acyl-carrier protein] -> Myristoyl-ACP (n-C14:0ACP) + Nicotinamide adenine dinucleotide in the cytosol. enoyl-[acyl-carrier-protein] reductase (NADH) (n-C14:0) (EC 1.3.1.9), no gene assigned. MetaNetX MNXR68773.
- proton + Malonyl-[acyl-carrier protein] + Myristoyl-ACP (n-C14:0ACP) -> 3-Oxohexadecanoyl-[acyl-carrier protein] + acyl carrier protein + Carbon dioxide in the cytosol. 3-oxoacyl-[acyl-carrier-protein] synthase (n-C16:0) (EC 2.3.1.41), encoded by D816_RS02025 and D816_RS02000. MetaNetX MNXR81383.
- 3-Oxohexadecanoyl-[acyl-carrier protein] + proton + Nicotinamide adenine dinucleotide phosphate - reduced <-> R-3-hydroxypalmitoyl-[acyl-carrier protein] + Nicotinamide adenine dinucleotide phosphate in the cytosol. 3-oxoacyl-[acyl-carrier-protein] reductase (n-C16:0) (EC 1.1.1.100), encoded by D816_RS02020. MetaNetX MNXR68186.
- R-3-hydroxypalmitoyl-[acyl-carrier protein] -> Water + trans-Hexadec-2-enoyl-[acyl-carrier protein] in the cytosol. 3-hydroxyacyl-[acyl-carrier-protein] dehydratase (n-C16:0) (EC 4.2.1.59), no gene assigned. MetaNetX MNXR68172.
- proton + Nicotinamide adenine dinucleotide - reduced + trans-Hexadec-2-enoyl-[acyl-carrier protein] -> Nicotinamide adenine dinucleotide + Palmitoyl-ACP (n-C16:0ACP) in the cytosol. enoyl-[acyl-carrier-protein] reductase (NADH) (n-C16:0) (EC 1.3.1.9), no gene assigned. MetaNetX MNXR74372.
- proton + Malonyl-[acyl-carrier protein] + Palmitoyl-ACP (n-C16:0ACP) -> 3-Oxooctadecanoyl-[acyl-carrier protein] + acyl carrier protein + Carbon dioxide in the cytosol. 3-oxoacyl-[acyl-carrier-protein] synthase (n-C18:0) (EC 2.3.1.41), encoded by D816_RS02025 and D816_RS02000. MetaNetX MNXR79893.
- 3-Oxooctadecanoyl-[acyl-carrier protein] + proton + Nicotinamide adenine dinucleotide phosphate - reduced <-> (R)-3-Hydroxyoctadecanoyl-[acyl-carrier protein] + Nicotinamide adenine dinucleotide phosphate in the cytosol. 3-oxoacyl-[acyl-carrier-protein] reductase (n-C18:0) (EC 1.1.1.100), encoded by D816_RS02020. MetaNetX MNXR27735.
- (R)-3-Hydroxyoctadecanoyl-[acyl-carrier protein] -> Water + trans-octadec-2-enoyl-[acyl-carrier protein] in the cytosol. 3-hydroxyacyl-[acyl-carrier-protein] dehydratase (n-C18:0) (EC 4.2.1.59), no gene assigned. MetaNetX MNXR27736.
- proton + Nicotinamide adenine dinucleotide - reduced + trans-octadec-2-enoyl-[acyl-carrier protein] -> Nicotinamide adenine dinucleotide + Octadecanoyl-ACP (n-C18:0ACP) in the cytosol. enoyl-[acyl-carrier-protein] reductase (NADH) (n-C18:0) (EC 1.3.1.9), no gene assigned. MetaNetX MNXR27738.
- docosanoylcoa + Water <-> Coenzyme A + Behenic acid + proton in the cytosol. Palmitoyl Coenzyme A Hydrolase, encoded by WP_002263487.1 or D816_RS09090. MetaNetX MNXR103463.
- Water + tetracosanoyl-CoA (n-C24:0CoA) <-> Coenzyme A + proton + lignocerate in the cytosol. Palmitoyl Coenzyme A Hydrolase (EC 3.1.2.2), encoded by D816_RS09090 or WP_002263487.1.
- Water + nervonyl coenzyme A <-> Coenzyme A + proton + nervonate in the cytosol. RE3237, encoded by WP_002263487.1 or D816_RS09090. MetaNetX MNXR103843.
- 11-cis-eicosenoyl-CoA + Water <-> Eicosenoic acid + Coenzyme A + proton in the cytosol. RE3238, encoded by WP_002263487.1 or D816_RS09090. MetaNetX MNXR103844.
- cis-13-docosenoyl-CoA + Water <-> Coenzyme A + docosenoic acid (C22:1) + proton in the cytosol. RE3239, encoded by WP_002263487.1 or D816_RS09090. MetaNetX MNXR103845.

Genes: D816_RS02020, D816_RS02000, D816_RS02025, WP_002310543.1, D816_RS03750, WP_002263487.1, D816_RS09090